EMBL GEMs Paludibacter jiangxiensis NM7: Alanine and Aspartate Metabolism
Organism: Paludibacter jiangxiensis NM7
7 reactions and 12 genes.
The model file names no subsystems; reactions are grouped by the subsystem or pathway that their identifiers have in BiGG, VMH, KEGG or MetaCyc, so a group may be only a fragment of its pathway.

1. Alanine racemase, EC 5.1.1.1
   L-Alanine <=> D-Alanine  (cytosol)
   Genes: WP_068703930.1

2. L-alanine transaminase, EC 2.6.1.2
   2-Oxoglutarate + L-Alanine <=> L-Glutamate + Pyruvate  (cytosol)
   Genes: WP_068701066.1 or WP_068702003.1 or WP_068705969.1 or WP_068706288.1

3. Aspartate transaminase, EC 2.6.1.1
   2-Oxoglutarate + L-Aspartate <=> L-Glutamate + Oxaloacetate  (cytosol)
   Genes: WP_068701191.1 or WP_068702457.1 or WP_068705969.1 or WP_068706288.1

4. L-asparaginase, EC 3.5.1.38
   L-Asparagine + H2O => L-Aspartate + Ammonium  (periplasm)
   Genes: WP_068701027.1

5. L-asparaginase, EC 3.5.1.38
   L-Asparagine + H2O => L-Aspartate + Ammonium  (cytosol)
   Genes: WP_068701027.1

6. Asparagine synthase (glutamine-hydrolysing), EC 6.3.5.4
   L-Aspartate + ATP + L-Glutamine + H2O => AMP + L-Asparagine + L-Glutamate + H+ + Diphosphate  (cytosol)
   Genes: WP_068703564.1 or WP_068704170.1 or WP_068705116.1

7. Asparagine synthetase, EC 6.3.1.1
   L-Aspartate + ATP + Ammonium => AMP + L-Asparagine + H+ + Diphosphate  (cytosol)
   Genes: WP_068702016.1